Cardiolipin Biosynthesis CL(22:5(4Z,7Z,10Z,13Z,16Z)/16:0/22:6(4Z,7Z,10Z,13Z,16Z,19Z)/22:5(4Z,7Z,10Z,13Z,16Z)) (SMP0095313, PW096334)

Organism: Rattus norvegicus
Category: Metabolic

Summary
Cardiolipin (CL) is an important component of the inner mitochondrial membrane where it constitutes about 20% of the total lipid composition. It is essential for the optimal function of numerous enzymes that are involved in mitochondrial energy metabolism (Wikipedia). Cardiolipin biosynthesis occurs mainly in the mitochondria, but there also exists an alternative synthesis route for CDP-diacylglycerol that takes place in the endoplasmic reticulum. This second route may supplement this pathway. All membrane-localized enzymes are coloured dark green in the image. First, dihydroxyacetone phosphate (or glycerone phosphate) from glycolysis is used by the cytosolic enzyme glycerol-3-phosphate dehydrogenase [NAD(+)] to synthesize sn-glycerol 3-phosphate. Second, the mitochondrial outer membrane enzyme glycerol-3-phosphate acyltransferase esterifies an acyl-group to the sn-1 position of sn-glycerol 3-phosphate to form 1-acyl-sn-glycerol 3-phosphate (lysophosphatidic acid or LPA). Third, the enzyme 1-acyl-sn-glycerol-3-phosphate acyltransferase converts LPA into phosphatidic acid (PA or 1,2-diacyl-sn-glycerol 3-phosphate) by esterifying an acyl-group to the sn-2 position of the glycerol backbone. PA is then transferred to the inner mitochondrial membrane to continue cardiolipin synthesis. Fourth, magnesium-dependent phosphatidate cytidylyltransferase catalyzes the conversion of PA into CDP-diacylglycerol. Fifth, CDP-diacylglycerol--glycerol-3-phosphate 3-phosphatidyltransferase synthesizes phosphatidylglycerophosphate (PGP). Sixth, phosphatidylglycerophosphatase and protein-tyrosine phosphatase dephosphorylates PGP to form phosphatidylglycerol (PG). Last, cardiolipin synthase catalyzes the synthesis of cardiolipin by transferring a phosphatidyl group from a second CDP-diacylglycerol to PG. It requires a divalent metal cation cofactor.

Steps
1. NADH + Dihydroxyacetone phosphate + Hydrogen Ion => NAD + Glycerol 3-phosphate; catalysed by Glycerol-3-phosphate dehydrogenase [NAD(+)], cytoplasmic (Gpd1l)
2. Osbondoyl-CoA + Glycerol 3-phosphate => Coenzyme A + LPA(22:5(4Z,7Z,10Z,13Z,16Z)/0:0); catalysed by Glycerol-3-phosphate acyltransferase 2, mitochondrial (Gpat2)
3. Palmityl-CoA + LPA(22:5(4Z,7Z,10Z,13Z,16Z)/0:0) => Coenzyme A + PA(22:5(4Z,7Z,10Z,13Z,16Z)/16:0); catalysed by 1-acylglycerol-3-phosphate O-acyltransferase 1
4. Transport: PA(22:5(4Z,7Z,10Z,13Z,16Z)/16:0) [Mitochondrial Outer Membrane] => PA(22:5(4Z,7Z,10Z,13Z,16Z)/16:0) [Mitochondrial Inner Membrane]
5. Cytidine triphosphate + PA(22:5(4Z,7Z,10Z,13Z,16Z)/16:0) => Pyrophosphate + CDP-DG(22:5(4Z,7Z,10Z,13Z,16Z)/16:0); catalysed by Phosphatidate cytidylyltransferase (Cds2); EC 2.7.7.41
6. Glycerol 3-phosphate + CDP-DG(22:5(4Z,7Z,10Z,13Z,16Z)/16:0) => Cytidine monophosphate + PGP(22:5(4Z,7Z,10Z,13Z,16Z)/16:0); catalysed by CDP-diacylglycerol--glycerol-3-phosphate 3-phosphatidyltransferase (Pgs1); EC 2.7.8.5
7. Water + PGP(22:5(4Z,7Z,10Z,13Z,16Z)/16:0) => PG(22:5(4Z,7Z,10Z,13Z,16Z)/16:0) + Phosphate; catalysed by Phosphatidylglycerophosphatase and protein-tyrosine phosphatase 1 (Ptpmt1)
8. PG(22:5(4Z,7Z,10Z,13Z,16Z)/16:0) + CDP-DG(22:6(4Z,7Z,10Z,13Z,16Z,19Z)/22:5(4Z,7Z,10Z,13Z,16Z)) => Cytidine monophosphate + CL(22:5(4Z,7Z,10Z,13Z,16Z)/16:0/22:6(4Z,7Z,10Z,13Z,16Z,19Z)/22:5(4Z,7Z,10Z,13Z,16Z)); catalysed by Cardiolipin synthase (CMP-forming) (Crls1)

Linked pathways
Glycolysis via Dihydroxyacetone phosphate

Proteins
Phosphatidate cytidylyltransferase (Cds2, G3V8W2); Phosphatidylglycerophosphatase and protein-tyrosine phosphatase 1 (Ptpmt1, G3V7B6); CDP-diacylglycerol--glycerol-3-phosphate 3-phosphatidyltransferase (Pgs1, D4A5W8); Cardiolipin synthase (CMP-forming) (Crls1, Q5U2V5); Glycerol-3-phosphate dehydrogenase [NAD(+)] (Gpd1l, D3ZAP9); Glycerol-3-phosphate acyltransferase 2, mitochondrial (Gpat2, D3ZI76); 1-acylglycerol-3-phosphate O-acyltransferase 1

Metabolites
CDP-DG(22:5(4Z,7Z,10Z,13Z,16Z)/16:0); CDP-DG(22:6(4Z,7Z,10Z,13Z,16Z,19Z)/22:5(4Z,7Z,10Z,13Z,16Z)); CL(22:5(4Z,7Z,10Z,13Z,16Z)/16:0/22:6(4Z,7Z,10Z,13Z,16Z,19Z)/22:5(4Z,7Z,10Z,13Z,16Z)); Coenzyme A; Cytidine monophosphate; Cytidine triphosphate; Dihydroxyacetone phosphate; Glycerol 3-phosphate; Hydrogen Ion; LPA(22:5(4Z,7Z,10Z,13Z,16Z)/0:0); NAD; NADH; Osbondoyl-CoA; PA(22:5(4Z,7Z,10Z,13Z,16Z)/16:0); PG(22:5(4Z,7Z,10Z,13Z,16Z)/16:0); PGP(22:5(4Z,7Z,10Z,13Z,16Z)/16:0); Palmityl-CoA; Phosphate; Pyrophosphate; Water